1206730.4 (emmamglass/ProbioticsAndWomensHealth): Benzoate degradation
Organism: Nocardia higoensis NBRC 100133
22 reactions and 82 genes.
The model file names no subsystems; reactions are grouped by the subsystem or pathway that their identifiers have in BiGG, VMH, KEGG or MetaCyc, so a group may be only a fragment of its pathway.
Gene identifiers with a prefix, such as nfa:NFA_25800, appear to be sequence matches in KEGG and can belong to other species.

- 4-Carboxymuconolactone + H+ → CO2 + 3-oxoadipate-enol-lactone in the cytosol. 4-Carboxymuconolactone carboxy-lyase (EC 4.1.1.44), encoded by nfa:NFA_25800 or mgi:Mflv_2473 or hyn:F9K07_05180 or nfa:NFA_46600 or rrt:4535765_04580 or mhor:MSHOH_0917 or goc:CXX93_01745 or nno:NONO_c43130 or mphl:MPHLCCUG_03778.
- 3-oxoadipate-enol-lactone + H2O ⇌ 3-Oxoadipate + H+ in the cytosol. 4-Carboxymethylbut-3-en-4-olide enol-lactonohydrolase (EC 3.1.1.24), encoded by hrr:HZS55_12220 or hmu:Hmuk_2523 or gta:BCM27_21635 or noz:DMB37_35300 or mmar:MODMU_5105 or bdc:DOE51_00460 or dea:FPZ08_01245 or pri:PRIO_5896 or rhq:IM25_11755 or rgu:A4W93_05460 or ndp:E2C04_00830 or pall:UYA_06145 or nfr:ERS450000_02603 or mcab:HXZ27_12030 or sgs:AVL59_26155 or mamo:A6B35_32460 or goc:CXX93_01745 or gom:D7316_03600.
- Succinyl-CoA + 3-Oxoadipate ⇌ Succinate + 3-Oxoadipyl-CoA in the cytosol. Succinyl-CoA:3-oxoadipate CoA-transferase (EC 2.8.3.6), encoded by msa:Mycsm_06646 or ams:AMIS_42670 or msa:Mycsm_06645 or sdx:C4B68_05990.
- 2-Pyrone-4,6-dicarboxylate + H2O ⇌ 4-Carboxy-2-hydroxyhexa-2,4-dienedioate + H+ in the cytosol. 2-Pyrone-4,6-dicarboxylate lactonohydrolase (EC 3.1.1.57), encoded by shum:STHU_14070.
- Hexahydrobenzoic acid + ATP + CoA → Cyclohexane-1-carboxyl-CoA + PPi + AMP + H+ in the cytosol. rxn03896 (EC 6.2.1.-), encoded by paut:Pdca_39820 or aef:GEV26_09565 or tmo:TMO_b0234 or src:M271_08520.
- 2-Hydroxycyclohexane-1-carboxyl-CoA + NAD → 2-Oxocyclohexane-1-carbonyl-CoA + NADH + H+ in the cytosol. rxn03864 (EC 1.1.1.-), encoded by mhas:MHAS_04033 or gru:GCWB2_06305 or fri:FraEuI1c_4363 or rav:AAT18_06450 or psee:FRP1_16425 or mvq:MYVA_4994 or vin:AKJ08_2639 or gom:D7316_02350.
- H2O + 2-Oxocyclohexane-1-carbonyl-CoA ⇌ H+ + Pimeloyl-CoA in the cytosol. rxn03871 (EC 3.1.2.-), encoded by rav:AAT18_06455 or gom:D7316_03208.
- NAD + Pimeloyl-CoA ⇌ 6-Carboxyhex-2-enoyl-CoA + NADH + H+ in the cytosol. pimeloyl-CoA:NAD+ oxidoreductase (EC 1.3.1.62), encoded by rme:Rmet_5530.
- 4-Hydroxybenzoate + NADPH + O2 + H+ → H2O + NADP + Protocatechuate in the cytosol. 4-Hydroxybenzoate,Nadph:Oxygen Oxidoreductase (3-Hydroxylating) (EC 1.14.13.2, 1.14.13.33), encoded by ars:ADJ73_05955.
- O2 + Protocatechuate → 3-Carboxy-cis,cis-muconate + 2 H+ in the cytosol. Protocatechuate:oxygen 3,4-oxidoreductase (decyclizing) (EC 1.13.11.3), encoded by krh:KRH_06050 or gpo:GPOL_c26860 or rag:B739_1836.
- 3-Sulfocatechol + H2O + O2 → 2-Hydroxymuconate + 2 H+ + Sulfite in the cytosol. 2,3-dihydroxybenzenesulfonate 2,3-dioxygenase (EC 1.13.11.2), encoded by hyz:AXW84_08185 or des:DSOUD_3121 or lih:L63ED372_02701.
- 3-Hydroxybenzoate + NADH + O2 + H+ → Gentisate + H2O + NAD in the cytosol. 3-hydroxybenzoate,NADH:oxygen oxidoreductase (6-hydroxylating) (EC 1.14.13.24), encoded by amyc:CU254_18630.
- 4-Carboxy-4-hydroxy-2-oxoadipate ⇌ 4-Oxalomesaconate + H2O in the cytosol. 2-Hydroxy-4-oxobutane-1,2,4-tricarboxylate 2,3-hydro-lyase (EC 4.2.1.83), encoded by pmad:BAY61_13635 or cmag:CBW24_02300 or paut:Pdca_48080.
- 2,3-Dihydroxybenzoate + H+ → CO2 + Catechol in the cytosol. 2,3-Dihydroxybenzoate carboxy-lyase (EC 4.1.1.46), encoded by bfz:BAU07_14205.
- Catechol + O2 → 2-Hydroxymuconic semialdehyde + H+ in the cytosol. Catechol:oxygen 2,3-oxidoreductase(decyclizing) (EC 1.13.11.2), encoded by hyz:AXW84_08185 or des:DSOUD_3121 or lih:L63ED372_02701.
- 2-Hydroxymuconic semialdehyde + H2O → Formate + H+ + Oxopent-4-enoate in the cytosol. 2-Hydroxymuconate-Semialdehyde Formylhydrolase (EC 3.7.1.9), encoded by arz:AUT26_01405 or mid:MIP_01280 or nae:BHE16_09080 or afs:AFR_28670.
- 3-Hydroxypimelyl-CoA + NAD ⇌ 3-Ketopimelyl-CoA + NADH + H+ in the cytosol. 3-hydroxypimeloyl-CoA:NAD+ oxidoreductase (EC 1.1.1.259), encoded by nfa:NFA_2860 or cbw:RR42_s3042 or mva:Mvan_0915 or rop:ROP_25300.
- 3-Ketopimelyl-CoA + CoA ⇌ Glutaryl-CoA + Acetyl-CoA in the cytosol. dicarboxylate 3oxoacyl-coa thiolase (c7:0) (EC 2.3.1.-), encoded by rrt:4535765_04346 or nno:NONO_c43390 or gom:D7316_03223 or shy:SHJG_1758 or nfr:ERS450000_04317 or amd:AMED_3855 or rhs:A3Q41_02354 or sle:sle_61190 or nfr:ERS450000_05583 or fri:FraEuI1c_5285 or daer:H9K75_16900.
- 4-Carboxymuconolactone → H+ + 3-Carboxy-cis,cis-muconate in the cytosol. 2-Carboxy-2,5-dihydro-5-oxofuran-2-acetate lyase (decyclizing) (EC 5.5.1.2), encoded by muz:H4N58_00585.
- NADPH + H+ + Acetoacetyl-CoA ⇌ NADP + (S)-3-Hydroxybutyryl-CoA in the cytosol. (S)-3-Hydroxybutanoyl-CoA:NADP+ oxidoreductase (EC 1.1.1.157), encoded by nfa:NFA_52290 or gbr:Gbro_4129 or rav:AAT18_06465.
- Parapyruvate ⇌ 2 Pyruvate in the cytosol. 4-Hydroxy-4-Methyl-2-Oxoglutarate Pyruvate-Lyase (Pyruvate-Forming) (EC 4.1.3.17), encoded by miu:ABE85_00270.
- 4-Carboxy-4-hydroxy-2-oxoadipate ⇌ Pyruvate + Oxaloacetate in the cytosol. 4-Carboxy-4-Hydroxy-2-Oxoadipate Oxaloacetate-Lyase (Pyruvate-Forming) (EC 4.1.3.17), encoded by miu:ABE85_00270.